KBase model GCF_001442535.1: beta-Alanine metabolism
Organism: Lysobacter antibioticus
5 reactions and 9 genes.
The model file names no subsystems; reactions are grouped by the subsystem or pathway that their identifiers have in BiGG, VMH, KEGG or MetaCyc, so a group may be only a fragment of its pathway.

1. 3-Oxopropanoate:NAD+ oxidoreductase (decarboxylating, CoA-acetylating) (rxn00501_c0), EC 1.2.1.18, 1.2.1.27
   NAD + CoA + 3-Oxopropanoate ⇌ NADH + CO2 + Acetyl-CoA  (cytosol)
   Genes: GLA29479_RS10600

2. 3-Hydroxypropionyl-CoA hydro-lyase (rxn02181_c0), EC 4.2.1.116, 4.2.1.17
   3-Hydroxypropanoyl-CoA ⇌ H2O + Acrylyl-CoA  (cytosol)
   Genes: GLA29479_RS06740 and GLA29479_RS12365 and GLA29479_RS06710 and GLA29479_RS21665

3. L-aspartate 1-carboxy-lyase (beta-alanine-forming) (rxn00346_c0), EC 4.1.1.11, 4.1.1.15
   L-Aspartate + H+ → CO2 + beta-Alanine  (cytosol)
   Genes: GLA29479_RS06300

4. 3-aminopropanal:NAD+ oxidoreductase (rxn00653_c0), EC 1.2.1.-, 1.2.1.19, 1.2.1.3
   NADH + 2 H+ + beta-Alanine ⇌ H2O + NAD + 3-Aminopropanal  (cytosol)
   Genes: GLA29479_RS01515 and GLA29479_RS14370

5. (R)-Pantoate:beta-alanine ligase (AMP-forming) (rxn01791_c0), EC 6.3.2.1
   ATP + beta-Alanine + Pantoate → PPi + AMP + 2 H+ + PAN  (cytosol)
   Genes: GLA29479_RS06305

Genes: GLA29479_RS10600, GLA29479_RS06740, GLA29479_RS12365, GLA29479_RS06710, GLA29479_RS21665, GLA29479_RS06300, GLA29479_RS01515, GLA29479_RS14370, GLA29479_RS06305